One subsystem of SRR9206346.asm1 (Gibbons-Lab/2021_microbiome_course_data), a genome-scale metabolic model of an organism or community that the file does not name: 28 reactions and 28 genes.
The model file names no subsystems; reactions are grouped by the subsystem or pathway that their identifiers have in BiGG, VMH, KEGG or MetaCyc, so a group may be only a fragment of its pathway.

reaction | equation | compartment | EC | gene rule | PMID
Adenylosuccinate synthase | L-Aspartate + GTP + IMP => N6-(1,2-Dicarboxyethyl)-AMP + GDP + 2 H+ + Phosphate | cytosol | 6.3.4.4 | k141_72_157 | -
Adenylsuccinate lyase | N6-(1,2-Dicarboxyethyl)-AMP <=> AMP + Fumarate | cytosol | 4.3.2.2 | k141_57_25 | -
Adenylosuccinate lyase | (S)-2-[5-Amino-1-(5-phospho-D-ribosyl)imidazole-4-carboxamido]succinate <=> 5-Amino-1-(5-Phospho-D-ribosyl)imidazole-4-carboxamide + Fumarate | cytosol | 4.3.2.2 | k141_57_25 | -
Phosphoribosylaminoimidazolecarboxamide formyltransferase | 10-Formyltetrahydrofolate + 5-Amino-1-(5-Phospho-D-ribosyl)imidazole-4-carboxamide <=> 5-Formamido-1-(5-phospho-D-ribosyl)imidazole-4-carboxamide + 5,6,7,8-Tetrahydrofolate | cytosol | 2.1.2.3 | k141_24_15 | -
IMP cyclohydrolase | H2O + IMP <=> 5-Formamido-1-(5-phospho-D-ribosyl)imidazole-4-carboxamide | cytosol | 2.1.2.3, 3.5.4.10 | k141_24_15 | -
Phosphoribosylglycinamide formyltransferase | 10-Formyltetrahydrofolate + N1-(5-Phospho-D-ribosyl)glycinamide <=> N2-Formyl-N1-(5-phospho-D-ribosyl)glycinamide + H+ + 5,6,7,8-Tetrahydrofolate | cytosol | 2.1.2.2 | k141_18_37 or k141_24_14 or k141_24_16 | -
Phosphoribosylformylglycinamidine synthase | ATP + N2-Formyl-N1-(5-phospho-D-ribosyl)glycinamide + L-Glutamine + H2O => ADP + 2-(Formamido)-N1-(5-phospho-D-ribosyl)acetamidine + L-Glutamate + 2 H+ + Phosphate | cytosol | 6.3.5.3 | k141_24_20 | -
Phosphoribosylaminoimidazole synthase | ATP + 2-(Formamido)-N1-(5-phospho-D-ribosyl)acetamidine => ADP + 5-amino-1-(5-phospho-D-ribosyl)imidazole + H+ + Phosphate | cytosol | 6.3.3.1 | k141_24_14 or k141_24_17 | -
Phosphoribosylaminoimidazole carboxylase | 5-amino-1-(5-phospho-D-ribosyl)imidazole + ATP + Bicarbonate => 5-phosphoribosyl-5-carboxyaminoimidazole + ADP + H+ + Phosphate | cytosol | 6.3.4.18 | k141_24_21 or k141_24_22 | -
Phosphoribosylaminoimidazole carboxylase (mutase rxn) | 5-amino-1-(5-phospho-D-ribosyl)imidazole-4-carboxylate <=> 5-phosphoribosyl-5-carboxyaminoimidazole | cytosol | 5.4.99.18 | k141_24_22 | -
Fumarate dependent DHORD | (S)-Dihydroorotate + Fumarate => Orotate + Succinate | cytosol | 1.3.98.1 | k141_24_183 or k141_24_207 or k141_24_41 | -
Orotate phosphoribosyltransferase | Orotidine 5'-phosphate + Diphosphate <=> Orotate + 5-Phospho-alpha-D-ribose 1-diphosphate | cytosol | 2.4.2.10 | k141_24_37 | -
Glutamine phosphoribosyldiphosphate amidotransferase | L-Glutamine + H2O + 5-Phospho-alpha-D-ribose 1-diphosphate => L-Glutamate + Diphosphate + 5-Phospho-beta-D-ribosylamine | cytosol | 2.4.2.14 | k141_24_18 | -
Phosphoribosylglycinamide synthase | ATP + Glycine + 5-Phospho-beta-D-ribosylamine <=> ADP + N1-(5-Phospho-D-ribosyl)glycinamide + H+ + Phosphate | cytosol | 6.3.4.13 | k141_24_14 or k141_24_17 | -
GAR transformylase-T | ATP + Formate + N1-(5-Phospho-D-ribosyl)glycinamide => ADP + N2-Formyl-N1-(5-phospho-D-ribosyl)glycinamide + H+ + Phosphate | cytosol | 2.1.2.- | k141_18_37 or k141_24_16 | -
Aspartate carbamoyltransferase | L-Aspartate + Carbamoyl phosphate => N-Carbamoyl-L-aspartate + H+ + Phosphate | cytosol | 2.1.3.2 | k141_24_36 or k141_24_43 or (k141_24_36 and k141_24_45) | -
Dihydroorotase | (S)-Dihydroorotate + H2O <=> N-Carbamoyl-L-aspartate + H+ | cytosol | 3.5.2.3 | k141_24_36 or k141_24_45 | -
CTP synthase (glutamine) | ATP + L-Glutamine + H2O + UTP => ADP + CTP + L-Glutamate + 2 H+ + Phosphate | cytosol | 6.3.4.2 | k141_5_67 | -
Dihydoorotic acid dehydrogenase (quinone8) | (S)-Dihydroorotate + Ubiquinone-8 => Orotate + Ubiquinol-8 | cytosol | - | k141_24_183 or k141_24_42 or (k141_24_41 and k141_24_42) | -
Dihydroorotic acid (menaquinone-8) | (S)-Dihydroorotate + Menaquinone 8 => Menaquinol 8 + Orotate | cytosol | - | k141_24_183 or (k141_24_41 and k141_24_42) | -
Dihydoorotic acid dehydrogenase  irreversible | (S)-Dihydroorotate + O2 => Hydrogen peroxide + Orotate | cytosol | 1.3.99.11 | k141_24_183 or (k141_24_41 and k141_24_42) | -
IMP dehydrogenase | H2O + IMP + Nicotinamide adenine dinucleotide => H+ + Nicotinamide adenine dinucleotide - reduced + Xanthosine 5'-phosphate | cytosol | 1.1.1.205 | k141_36_15 | -
GMP synthase | ATP + Ammonium + Xanthosine 5'-phosphate => AMP + GMP + 2 H+ + Diphosphate | cytosol | 6.3.5.2 | k141_36_14 | -
Guanylate kinase  GMPdATP | DATP + GMP <=> DADP + GDP | cytosol | 2.7.4.8 | k141_49_162 | -
GMP synthase | ATP + L-Glutamine + H2O + Xanthosine 5'-phosphate => AMP + L-Glutamate + GMP + 2 H+ + Diphosphate | cytosol | 6.3.5.2 | k141_36_14 | -
Orotidine-5'-phosphate decarboxylase | H+ + Orotidine 5'-phosphate => CO2 + UMP | cytosol | 4.1.1.23 | k141_24_40 | -
Phosphoribosylaminoimidazolesuccinocarboxamide synthase | 5-amino-1-(5-phospho-D-ribosyl)imidazole-4-carboxylate + L-Aspartate + ATP => (S)-2-[5-Amino-1-(5-phospho-D-ribosyl)imidazole-4-carboxamido]succinate + ADP + H+ + Phosphate | cytosol | 6.3.2.6 | k141_24_19 | -
YUMP synthetase | Alpha-D-Ribose 5-phosphate + Uracil <=> H2O + Pseudouridine 5 phosphate | cytosol | - | k141_59_200 or k141_72_164 or (k141_72_164 and k141_75_328) | -

Genes: k141_57_25, k141_72_157, k141_24_15, k141_24_21, k141_24_22, k141_24_36, k141_24_43, k141_24_45, k141_5_67, k141_24_183, k141_24_42, k141_24_41, k141_24_207, k141_18_37, k141_24_14, k141_24_16, k141_49_162, k141_24_18, k141_36_14, k141_36_15, k141_24_40, k141_24_37, k141_24_17, k141_24_19, k141_24_20, k141_59_200, k141_72_164, k141_75_328

Subsystem: Purine and Pyrimidine Biosynthesis